Path2Models BMID000000142369: Starch and sucrose metabolism
Organism: Mycobacterium bovis BCG str. Korea 1168P
26 reactions and 27 genes.
The model assigns no subsystems; reactions are grouped by the KEGG pathway of their KEGG reaction, so a group may be only a fragment of its pathway. Arrows are two-way because the pipeline did not curate directions.

- beta-D-fructofuranose 6-phosphate(2-) ⇌ alpha-D-glucose 6-phosphate(2-) in the intracellular. alpha-D-Glucose 6-phosphate ketol-isomerase (EC 5.3.1.9), encoded by K60_010130.
- alpha-D-glucose 6-phosphate(2-) ⇌ alpha-D-glucose 1-phosphate(2-) in the intracellular. alpha-D-Glucose 1-phosphate 1,6-phosphomutase (EC 5.4.2.10, 5.4.2.2, 5.4.2.5, 5.4.2.6, 5.4.2.8), encoded by K60_031840.
- H(+) + diphosphate(3-) + UDP-D-glucose(2-) ⇌ H(+) + UTP (3-) + alpha-D-glucose 1-phosphate(2-) in the intracellular. UTP:alpha-D-glucose-1-phosphate uridylyltransferase (EC 2.7.7.9), encoded by K60_010630.
- H(+) + ATP + alpha-D-glucose 1-phosphate(2-) ⇌ diphosphate(3-) + ADP-D-glucose in the intracellular. ATP:alpha-D-glucose-1-phosphate adenylyltransferase (EC 2.7.7.27), encoded by K60_013030.
- linear maltodextrin + ADP ⇌ ADP-D-glucose + linear maltodextrin in the intracellular. ADP-glucose:1,4-alpha-D-glucan 4-alpha-D-glucosyltransferase (EC 2.4.1.21), encoded by K60_013020.
- UDP + linear maltodextrin ⇌ UDP-D-glucose(2-) + linear maltodextrin in the intracellular. UDP-glucose:glycogen 4-alpha-D-glucosyltransferase (EC 2.4.1.11), encoded by K60_031440.
- linear maltodextrin ⇌ starch in the intracellular. 1,4-alpha-D-Glucan:1,4-alpha-D-glucan 6-alpha-D-(1,4-alpha-D-glucano)-transferase (EC 2.4.1.18), encoded by K60_014250 or K60_031430.
- starch ⇌ starch + H2O in the intracellular. 1,4-alpha-D-Glucan glucanohydrolase (EC 3.2.1.1), encoded by K60_001410.
- linear maltodextrin + alpha-D-glucose 1-phosphate(2-) ⇌ starch + phosphate in the intracellular. 1,4-alpha-D-Glucan:orthophosphate alpha-D-glucosyltransferase (EC 2.4.1.1), encoded by K60_014270.
- alpha,alpha-trehalose ⇌ starch in the intracellular. R09995, encoded by K60_016610 or K60_016620 or K60_016630.
- maltose ⇌ D-glucopyranose + linear maltodextrin in the intracellular. 1,4-alpha-D-Glucan:1,4-alpha-D-glucan 4-alpha-D-glycosyltransferase (EC 2.4.1.25), encoded by K60_018670 or K60_025670.
- linear maltodextrin + phosphate ⇌ alpha-maltose 1-phosphate + linear maltodextrin in the intracellular. alpha-maltose 1-phosphate:(1->4)-alpha-D-glucan 4-alpha-D-maltosyltransferase (EC 2.4.99.16), encoded by K60_014260.
- H(+) + alpha-maltose 1-phosphate + ADP ⇌ maltose + ATP in the intracellular. ATP:alpha-maltose 1-phosphotransferase (EC 2.7.1.175), encoded by K60_001420.
- maltose + H2O ⇌ 2 alpha-D-glucose in the intracellular. maltose glucohydrolase (EC 3.2.1.20), encoded by K60_025670 or K60_018670.
- H(+) + alpha-D-glucose 6-phosphate(2-) + ADP ⇌ ATP + alpha-D-glucose in the intracellular. ATP:alpha-D-glucose 6-phosphotransferase (EC 2.7.1.1, 2.7.1.2), encoded by K60_006920 or K60_027940.
- sucrose + H2O ⇌ beta-D-fructofuranose + alpha-D-glucose in the intracellular. sucrose alpha-glucohydrolase (EC 3.2.1.20, 3.2.1.21, 3.2.1.22, 3.2.1.26, 3.2.1.48), encoded by K60_025670.
- H2O + D-glucoside ⇌ a primary alcohol + alpha-D-glucose in the intracellular. D-Glucoside glucohydrolase (EC 3.2.1.21), encoded by K60_002050.
- H2O + alpha-D-glucose 6-phosphate(2-) ⇌ phosphate + alpha-D-glucose in the intracellular. alpha-D-Glucose 6-phosphate phosphohydrolase (EC 3.1.3.9), encoded by K60_006920 or K60_027940.
- alpha,alpha-trehalose ⇌ maltose in the intracellular. Maltose alpha-D-glucosylmutase (EC 5.4.99.16, 5.4.99.6), encoded by K60_001410.
- alpha,alpha-trehalose + H2O ⇌ 2 D-glucopyranose in the intracellular. alpha,alpha-trehalose glucohydrolase (EC 3.2.1.28), encoded by K60_020790.
- H2O + UDP-D-glucose(2-) + 2 NAD(+) ⇌ 3 H(+) + 2 NADH(2-) + UDP-alpha-D-glucuronate(3-) in the intracellular. UDP-glucose:NAD+ 6-oxidoreductase (EC 1.1.1.22), encoded by K60_003430.
- H(+) + UDP + alpha,alpha-trehalose 6-phosphate(2-) ⇌ alpha-D-glucose 6-phosphate(2-) + UDP-D-glucose(2-) in the intracellular. UDPglucose:D-glucose-6-phosphate 1-alpha-D-glucosyltransferase (EC 2.4.1.15), encoded by K60_036250.
- H2O + alpha,alpha-trehalose 6-phosphate(2-) ⇌ alpha,alpha-trehalose + phosphate in the intracellular. Trehalose-6-phosphate phosphohydrolase (EC 3.1.3.12), encoded by K60_035120.
- H2O + Cellulose ⇌ beta-D-glucose + Cellulose in the intracellular. 1,4-beta-D-Glucan glucohydrolase (EC 3.2.1.21), encoded by K60_002050.
- H2O + cellobiose ⇌ 2 beta-D-glucose in the intracellular. cellobiose glucohydrolase (EC 3.2.1.21), encoded by K60_002050.
- H2O + Cellulose ⇌ cellobiose + Cellulose in the intracellular. 1,4-(1,3;1,4)-beta-D-Glucan 4-glucanohydrolase (EC 3.2.1.4, 3.2.1.91), encoded by K60_000670 or K60_011730 or K60_011740.

Genes: K60_010130, K60_031840, K60_006920, K60_027940, K60_010630, K60_003430, K60_002050, K60_025670, K60_000670, K60_011730, K60_011740, K60_036250, K60_031440, K60_013030, K60_014250, K60_031430, K60_035120, K60_020790, K60_001410, K60_018670, K60_014270, K60_013020, K60_001420, K60_014260, K60_016610, K60_016620, K60_016630